Nucleotide Salvage Pathway in an organism or community that the file does not name
Subsystem of 1234_or_mb1_mdr_rdr_dp_mb2_lib_bz_fix (JorgeAEP/JorgeEspejel_MasterThesis), a genome-scale metabolic model of an organism or community that the file does not name. It holds 115 reactions and 100 genes.
The model file names no subsystems; reactions are grouped by the subsystem or pathway that their identifiers have in BiGG, VMH, KEGG or MetaCyc, so a group may be only a fragment of its pathway.

1. 2',3'-cyclic-nucleotide phosphodiesterase (UMP) (periplasm), EC 3.1.4.16
   2',3'-Cyclic UMP + H2O → 3 UMP + H+  (periplasm)
   Genes: ECPGAH_04379
   Rhea 27878, 27879; KEGG R03538; MetaNetX MNXR94723

2. 3'-nucleotidase (UMP) (periplasm), EC 3.1.3.6
   3 UMP + H2O → Phosphate + Uridine  (periplasm)
   Genes: ECPGAH_04379
   Rhea 27890, 27891; KEGG R01877; MetaNetX MNXR94932

3. 2',3'-cyclic-nucleotide phosphodiesterase (CMP) (periplasm), EC 3.1.4.16
   2',3'-Cyclic CMP + H2O → 3 CMP + H+  (periplasm)
   Genes: ECPGAH_04379
   Rhea 27882, 27883; KEGG R03929; MetaNetX MNXR94724

4. 3'-nucleotidase (CMP) (periplasm), EC 3.1.3.6
   3 CMP + H2O → Cytidine + Phosphate  (periplasm)
   Genes: ECPGAH_04379
   Rhea 27894, 27895; KEGG R02370; MetaNetX MNXR94934

5. 2',3'-cyclic-nucleotide phosphodiesterase (AMP) (periplasm), EC 3.1.4.16
   2',3'-Cyclic AMP + H2O → 3 AMP + H+  (periplasm)
   Genes: ECPGAH_04379
   Rhea 27886, 27887; KEGG R03537; MetaNetX MNXR94722

6. 3'-nucleotidase (AMP) (periplasm), EC 3.1.3.6
   3 AMP + H2O → Adenosine + Phosphate  (periplasm)
   Genes: ECPGAH_04379
   Rhea 27898, 27899; KEGG R01562; MetaNetX MNXR94935

7. 2',3'-cyclic-nucleotide phosphodiesterase (GMP) (periplasm), EC 3.1.4.16
   2',3'-Cyclic GMP + H2O → Guanosine 3 phosphate + H+  (periplasm)
   Genes: ECPGAH_04379
   Rhea 27858, 27859; KEGG R05135; MetaNetX MNXR94725

8. 3'-nucleotidase (GMP) (periplasm), EC 3.1.3.6
   Guanosine 3 phosphate + H2O → Guanosine + Phosphate  (periplasm)
   Genes: ECPGAH_04379
   Rhea 27862, 27863; KEGG R02148; MetaNetX MNXR94936

9. Adenylate kinase, EC 2.7.4.3
   AMP + ATP ⇌ 2 ADP  (cytosol)
   Genes: ECPGAH_04428
   Rhea 12973, 12974; KEGG R00127; MetaNetX MNXR95450

10. Adentylate kinase (GTP), EC 2.7.4.10, 2.7.4.4
   AMP + GTP ⇌ ADP + GDP  (cytosol)
   Genes: ECPGAH_04428
   Rhea 29863, 29864; MetaNetX MNXR95452

11. Adenylate cyclase, EC 4.6.1.1
   ATP → CAMP + Diphosphate  (cytosol)
   Genes: ECPGAH_00125 or ECPGAH_04520 or ECPGAH_05094
   Rhea 15389, 15390; KEGG R00089; MetaNetX MNXR95444

12. 3',5'-cyclic-nucleotide phosphodiesterase, EC 3.1.4.17, 3.1.4.53
   CAMP + H2O → AMP + H+  (cytosol)
   Genes: ECPGAH_01667 or ECPGAH_03510 or ECPGAH_04386
   Rhea 25277, 25278; KEGG R00191; MetaNetX MNXR95886

13. ADPribose diphosphatase, EC 3.6.1.13
   ADPribose + H2O → AMP + 2 H+ + Alpha-D-Ribose 5-phosphate  (cytosol)
   Genes: ECPGAH_00578 or ECPGAH_00899 or ECPGAH_04042
   MetaNetX MNXR95480

14. AMP nucleosidase, EC 3.2.2.4
   AMP + H2O → Adenine + Alpha-D-Ribose 5-phosphate  (cytosol)
   Genes: ECPGAH_00416
   MetaNetX MNXR95827

15. Adenine deaminase, EC 3.5.4.2
   Adenine + H2O + H+ → Hypoxanthine + Ammonium  (cytosol)
   Genes: ECPGAH_01416 or ECPGAH_02580 or ECPGAH_03173 or ECPGAH_03427
   Rhea 23688, 23689; KEGG R01244; MetaNetX MNXR95443

16. Hypoxanthine dehydrogenase, EC 1.17.1.4
   H2O + Hypoxanthine + NAD+ → H+ + NADH + Xanthine  (cytosol)
   Genes: ECPGAH_02470 or ECPGAH_02472 or ECPGAH_04044 or ECPGAH_04045 or ECPGAH_05503 or ECPGAH_05505 or (ECPGAH_02472 and ECPGAH_05504) or (ECPGAH_03134 and ECPGAH_03135)
   Rhea 24670, 24671; KEGG R01768; MetaNetX MNXR100747

17. Purine-nucleoside phosphorylase (Xanthosine), EC 2.4.2.-, 2.4.2.1
   Phosphate + Xanthosine ⇌ Alpha-D-Ribose 1-phosphate + Xanthine  (cytosol)
   Genes: ECPGAH_01421
   Rhea 27638, 27639; KEGG R02297; MetaNetX MNXR103349

18. Purine-nucleoside phosphorylase (Adenosine), EC 2.4.2.1
   Adenosine + Phosphate ⇌ Adenine + Alpha-D-Ribose 1-phosphate  (cytosol)
   Genes: ECPGAH_01421
   Rhea 27642, 27643; KEGG R01561; MetaNetX MNXR103343

19. Adenine phosphoribosyltransferase, EC 2.4.2.7, 2.4.2.8
   Adenine + 5-Phospho-alpha-D-ribose 1-diphosphate → AMP + Diphosphate  (cytosol)
   Genes: ECPGAH_03250
   Rhea 16609, 16610; KEGG R00190; MetaNetX MNXR95482

20. Purine-nucleoside phosphorylase (Deoxyadenosine), EC 2.4.2.1
   Deoxyadenosine + Phosphate ⇌ 2-Deoxy-D-ribose 1-phosphate + Adenine  (cytosol)
   Genes: ECPGAH_01421
   Rhea 27742, 27743; KEGG R02557; MetaNetX MNXR103344

21. Deoxyuridine phosphorylase, EC 2.4.2.1, 2.4.2.2, 2.4.2.3, 2.4.2.4
   Deoxyuridine + Phosphate ⇌ 2-Deoxy-D-ribose 1-phosphate + Uracil  (cytosol)
   Genes: ECPGAH_01419 or ECPGAH_01421
   Rhea 22824, 22825; KEGG R02484; MetaNetX MNXR97818

22. Purine-nucleoside phosphorylase (Deoxyguanosine), EC 2.4.2.1, 2.4.2.4
   Deoxyguanosine + Phosphate ⇌ 2-Deoxy-D-ribose 1-phosphate + Guanine  (cytosol)
   Genes: ECPGAH_01421
   Rhea 27738, 27739; KEGG R01969; MetaNetX MNXR103346

23. Thymidine phosphorylase, EC 2.4.2.2, 2.4.2.4
   Phosphate + Thymidine ⇌ 2-Deoxy-D-ribose 1-phosphate + Thymine  (cytosol)
   Genes: ECPGAH_01419
   Rhea 16037, 16038; KEGG R01570; MetaNetX MNXR104887

24. Guanine deaminase, EC 3.5.4.3
   Guanine + H2O + H+ → Ammonium + Xanthine  (cytosol)
   Genes: ECPGAH_03125 or ECPGAH_04174
   Rhea 14665, 14666; KEGG R01676; MetaNetX MNXR100464

25. Xanthine dehydrogenase, EC 1.17.1.4
   H2O + NAD+ + Xanthine → H+ + NADH + Urate  (cytosol)
   Genes: ECPGAH_02472 or ECPGAH_04044 or ECPGAH_04045 or ECPGAH_05503 or (ECPGAH_02472 and ECPGAH_05504) or (ECPGAH_03134 and ECPGAH_03135)
   Rhea 16669, 16670; KEGG R02103; MetaNetX MNXR105225

26. Xanthine phosphoribosyltransferase, EC 2.4.2.22, 2.4.2.8
   5-Phospho-alpha-D-ribose 1-diphosphate + Xanthine → Diphosphate + Xanthosine 5'-phosphate  (cytosol)
   Genes: ECPGAH_04397 or ECPGAH_04816
   Rhea 10800, 10801; KEGG R02142; MetaNetX MNXR105243

27. 5'-nucleotidase (XMP), EC 3.1.3.5
   H2O + Xanthosine 5'-phosphate → Phosphate + Xanthosine  (cytosol)
   Genes: ECPGAH_04379
   Rhea 28530, 28531; KEGG R02719; MetaNetX MNXR102029

28. Xanthosine hydrolase, EC 3.2.2.1
   H2O + Xanthosine → D-Ribose + Xanthine  (cytosol)
   Genes: ECPGAH_01209 or ECPGAH_03810
   Rhea 27994, 27995; KEGG R02143; MetaNetX MNXR105245

29. Guanine phosphoribosyltransferase, EC 2.4.2.22, 2.4.2.7, 2.4.2.8
   Guanine + 5-Phospho-alpha-D-ribose 1-diphosphate → GMP + Diphosphate  (cytosol)
   Genes: ECPGAH_02231 or ECPGAH_04397
   Rhea 25424, 25425; KEGG R01229; MetaNetX MNXR100409

30. Guanylate kinase (GMP:ATP), EC 2.7.4.8
   ATP + GMP ⇌ ADP + GDP  (cytosol)
   Genes: ECPGAH_00302
   Rhea 20780, 20781; KEGG R00332; MetaNetX MNXR100144

31. 5'-nucleotidase (GMP), EC 3.1.3.5
   GMP + H2O → Guanosine + Phosphate  (cytosol)
   Genes: ECPGAH_00363 or ECPGAH_04379
   Rhea 27714, 27715; KEGG R01227; MetaNetX MNXR100381

32. Purine-nucleoside phosphorylase (Guanosine), EC 2.4.2.1, 2.4.2.15
   Guanosine + Phosphate ⇌ Guanine + Alpha-D-Ribose 1-phosphate  (cytosol)
   Genes: ECPGAH_01421
   Rhea 13233, 13234; KEGG R02147; MetaNetX MNXR103345

33. Purine-nucleoside phosphorylase (Inosine), EC 2.4.2.1, 2.4.2.15
   Inosine + Phosphate ⇌ Hypoxanthine + Alpha-D-Ribose 1-phosphate  (cytosol)
   Genes: ECPGAH_01421
   Rhea 27646, 27647; KEGG R01863; MetaNetX MNXR103347

34. Hypoxanthine phosphoribosyltransferase (Hypoxanthine), EC 2.4.2.8
   Hypoxanthine + 5-Phospho-alpha-D-ribose 1-diphosphate → IMP + Diphosphate  (cytosol)
   Genes: ECPGAH_02231 or ECPGAH_04397
   Rhea 17973, 17974; KEGG R01132; MetaNetX MNXR100752

35. Pyrimidine-nucleoside phosphorylase (uracil), EC 2.4.2.2, 2.4.2.3
   Phosphate + Uridine ⇌ Alpha-D-Ribose 1-phosphate + Uracil  (cytosol)
   Genes: ECPGAH_05270
   Rhea 24388, 24389; KEGG R01876; MetaNetX MNXR103377

36. Pyrimidine oxygenase
   H+ + NADH + O2 + Uracil → NAD+ + Ureidoacrylate peracid  (cytosol)
   Genes: ECPGAH_01947 or (ECPGAH_01946 and ECPGAH_01947) or (ECPGAH_01947 and ECPGAH_05345)
   MetaNetX MNXR103383

37. Peroxyureidoacrylate hydrolase, EC 3.5.1.110
   H2O + Ureidoacrylate peracid → Carbamate + H+ + Peroxyaminoacrylate  (cytosol)
   Genes: ECPGAH_03579
   Rhea 31591, 31592; KEGG R09947; MetaNetX MNXR105143

38. Carbamate deaminase, EC 3.5.1.110, 4.2.1.104
   Carbamate + 2 H+ → CO2 + Ammonium  (cytosol)
   Genes: none (spontaneous)
   Rhea 15649, 15650; KEGG R07316; MetaNetX MNXR96481

39. Peroxyaminoacrylate reductase
   NADH + Peroxyaminoacrylate → 3-Aminoacrylate + H2O + NAD+  (cytosol)
   Genes: ECPGAH_01804
   MetaNetX MNXR103056

40. 3-aminoacrylate hydrolase, EC 3.5.1.-
   3-Aminoacrylate + H2O + H+ → Malonate semialdehyde + Ammonium  (cytosol)
   Genes: ECPGAH_01159
   Rhea 34947, 34948; KEGG R09983; MetaNetX MNXR94854

41. Uracil phosphoribosyltransferase, EC 2.4.2.9
   5-Phospho-alpha-D-ribose 1-diphosphate + Uracil → Diphosphate + UMP  (cytosol)
   Genes: ECPGAH_01417
   Rhea 13017, 13018; KEGG R00966; MetaNetX MNXR105142

42. 5'-nucleotidase (UMP), EC 3.1.3.5
   H2O + UMP → Phosphate + Uridine  (cytosol)
   Genes: ECPGAH_04379
   Rhea 29359, 29360; KEGG R00963; MetaNetX MNXR102032

43. UMP kinase, EC 2.7.4.14, 2.7.4.22, 2.7.4.4
   ATP + UMP ⇌ ADP + UDP  (cytosol)
   Genes: ECPGAH_01543 or ECPGAH_04218
   Rhea 24400, 24401; KEGG R00158; MetaNetX MNXR105118

44. Ap4A synthetase, EC 2.7.7
   2 ATP + H+ → P1,P4-Bis(5'-adenosyl) tetraphosphate + Diphosphate  (cytosol)
   Genes: ECPGAH_02629
   Rhea 34935, 34936; MetaNetX MNXR95858

45. Ap4A hydrolase, EC 3.6.1.41
   P1,P4-Bis(5'-adenosyl) tetraphosphate + H2O → 2 ADP + 2 H+  (cytosol)
   Genes: ECPGAH_00168 or ECPGAH_04392
   Rhea 24252, 24253; KEGG R00125; MetaNetX MNXR95856

46. ATP amine hydrolysis (spontaneous), EC 3.5.4.17, 3.5.4.18
   ATP + H2O + H+ → ITP + Ammonium  (cytosol)
   Genes: none (spontaneous)
   Rhea 13037, 13038; KEGG R00088; MetaNetX MNXR96130

47. Adentylate kinase (ITP)
   AMP + ITP ⇌ ADP + IDP  (cytosol)
   Genes: ECPGAH_04428
   Rhea 29867, 29868; MetaNetX MNXR95453

48. Nucleoside-triphosphatase (ITP), EC 3.6.1.5
   H2O + ITP → H+ + IDP + Phosphate  (cytosol)
   Genes: ECPGAH_00333
   Rhea 28330, 28331; KEGG R00719; MetaNetX MNXR100892

49. Nucleoside triphosphate pyrophosphorylase (itp), EC 3.6.1.-, 3.6.1.8, 3.6.1.9
   H2O + ITP → H+ + IMP + Diphosphate  (cytosol)
   Genes: ECPGAH_01256
   Rhea 29399, 29400; KEGG R00720; MetaNetX MNXR102056

50. Cytosine deaminase, EC 3.5.4.1
   Cytosine + H2O + H+ → Ammonium + Uracil  (cytosol)
   Genes: ECPGAH_00861
   Rhea 20605, 20606; KEGG R00974; MetaNetX MNXR96927

51. Cytidylate kinase (CMP), EC 2.7.4.14, 2.7.4.25
   ATP + CMP ⇌ ADP + CDP  (cytosol)
   Genes: ECPGAH_01543
   Rhea 11600, 11601; KEGG R00512; MetaNetX MNXR97047

52. CDP phosphohydrolase, EC 3.6.1.5, 3.6.1.6
   CDP + H2O → CMP + H+ + Phosphate  (cytosol)
   Genes: ECPGAH_01816
   KEGG R00514; MetaNetX MNXR96559

53. Nucleoside-diphosphate kinase (ATP:CDP), EC 2.7.4.6
   ATP + CDP ⇌ ADP + CTP  (cytosol)
   Genes: ECPGAH_00280 or ECPGAH_04428
   Rhea 25237, 25238; KEGG R00570; MetaNetX MNXR101936

54. Nucleoside-triphosphatase (CTP), EC 3.6.1.15, 3.6.1.5
   CTP + H2O → CDP + H+ + Phosphate  (cytosol)
   Genes: ECPGAH_00333 or ECPGAH_01254
   Rhea 29387, 29388; KEGG R00569; MetaNetX MNXR102045

55. Ribonucleoside-diphosphate reductase (CDP), EC 1.17.4.1
   CDP + Reduced thioredoxin → DCDP + H2O + Oxidized thioredoxin  (cytosol)
   Genes: ECPGAH_01749 or ECPGAH_02036 or ECPGAH_04398
   KEGG R02024; MetaNetX MNXR104064

56. Cytidylate kinase (dCMP), EC 2.7.4.13, 2.7.4.14, 2.7.4.25
   ATP + DCMP ⇌ ADP + DCDP  (cytosol)
   Genes: ECPGAH_01543
   Rhea 25094, 25095; KEGG R01665; MetaNetX MNXR97053

57. Nucleoside-diphosphate kinase (ATP:dCDP), EC 2.7.4.6
   ATP + DCDP ⇌ ADP + DCTP  (cytosol)
   Genes: ECPGAH_00280 or ECPGAH_04428
   Rhea 27678, 27679; KEGG R02326; MetaNetX MNXR101939

58. DCTP deaminase, EC 3.5.4.13
   DCTP + H2O + H+ → DUTP + Ammonium  (cytosol)
   Genes: ECPGAH_01134
   Rhea 22680, 22681; KEGG R02325; MetaNetX MNXR97201

59. DUTP diphosphatase, EC 3.6.1.-, 3.6.1.23, 3.6.1.9
   DUTP + H2O → DUMP + H+ + Diphosphate  (cytosol)
   Genes: ECPGAH_01278
   Rhea 10248, 10249; KEGG R02100; MetaNetX MNXR97822

60. 5'-nucleotidase (dUMP), EC 3.1.3.5, 3.1.3.89
   DUMP + H2O → Deoxyuridine + Phosphate  (cytosol)
   Genes: ECPGAH_00363 or ECPGAH_04379
   Rhea 29355, 29356; KEGG R02102; MetaNetX MNXR102028

61. Deoxyuridine kinase (ATP:Deoxyuridine), EC 2.7.1.145, 2.7.1.21
   ATP + Deoxyuridine → ADP + DUMP + H+  (cytosol)
   Genes: ECPGAH_03187
   Rhea 28206, 28207; KEGG R02099; MetaNetX MNXR97817

62. Thymidylate synthase, EC 2.1.1.45
   DUMP + 5,10-Methylenetetrahydrofolate → 7,8-Dihydrofolate + DTMP  (cytosol)
   Genes: ECPGAH_03712
   Rhea 12104, 12105; KEGG R02101; MetaNetX MNXR104889

63. DTMP kinase, EC 2.7.4.12, 2.7.4.13, 2.7.4.9
   ATP + DTMP ⇌ ADP + DTDP  (cytosol)
   Genes: ECPGAH_03961
   Rhea 13517, 13518; KEGG R02094; MetaNetX MNXR97804

64. Nucleoside-diphosphate kinase (ATP:dTDP), EC 2.7.4.6
   ATP + DTDP ⇌ ADP + DTTP  (cytosol)
   Genes: ECPGAH_00280 or ECPGAH_04428
   Rhea 27682, 27683; KEGG R02093; MetaNetX MNXR101937

65. Nucleoside triphosphate pyrophosphorylase (dttp), EC 3.6.1.19, 3.6.1.9
   DTTP + H2O → DTMP + H+ + Diphosphate  (cytosol)
   Genes: ECPGAH_04175 or ECPGAH_05131
   Rhea 28534, 28535; KEGG R11323; MetaNetX MNXR97809

66. 5'-nucleotidase (dTMP), EC 3.1.3.35, 3.1.3.5, 3.1.3.89
   DTMP + H2O → Phosphate + Thymidine  (cytosol)
   Genes: ECPGAH_00363 or ECPGAH_04379
   Rhea 11080, 11081; KEGG R01569; MetaNetX MNXR102035

67. Thymidine kinase (ATP:thymidine), EC 2.7.1.145, 2.7.1.21
   ATP + Thymidine → ADP + DTMP + H+  (cytosol)
   Genes: ECPGAH_03187
   Rhea 19129, 19130; KEGG R01567; MetaNetX MNXR104885

68. Uridylate kinase (dUMP), EC 2.7.4.13, 2.7.4.4, 2.7.4.9
   ATP + DUMP ⇌ ADP + DUDP  (cytosol)
   Genes: ECPGAH_03961 or ECPGAH_04218
   Rhea 30655, 30656; KEGG R02098; MetaNetX MNXR105160

69. Nucleoside-diphosphate kinase (ATP:dUDP), EC 2.7.4.6
   ATP + DUDP ⇌ ADP + DUTP  (cytosol)
   Genes: ECPGAH_00280 or ECPGAH_04428
   Rhea 28582, 28583; KEGG R02331; MetaNetX MNXR101938

70. Nucleoside triphosphate pyrophosphorylase (dctp), EC 3.6.1.12, 3.6.1.65, 3.6.1.9
   DCTP + H2O → DCMP + H+ + Diphosphate  (cytosol)
   Genes: ECPGAH_00899 or ECPGAH_02847 or ECPGAH_04175
   Rhea 22636, 22637; KEGG R01668; MetaNetX MNXR97203

71. 5'-nucleotidase (dCMP), EC 3.1.3.5, 3.1.3.89
   DCMP + H2O → Deoxycytidine + Phosphate  (cytosol)
   Genes: ECPGAH_00363 or ECPGAH_04379
   Rhea 29363, 29364; KEGG R01664; MetaNetX MNXR102033

72. Deoxycytidine deaminase, EC 3.5.4.5
   Deoxycytidine + H2O + H+ → Deoxyuridine + Ammonium  (cytosol)
   Genes: ECPGAH_01422
   Rhea 13433, 13434; KEGG R02485; MetaNetX MNXR97207

73. Ribonucleoside-diphosphate reductase (CDP) (glutaredoxin)
   CDP + Glutaredoxin (reduced) → DCDP + Glutaredoxin (oxidized) + H2O  (cytosol)
   Genes: ECPGAH_00894 or ECPGAH_04066
   MetaNetX MNXR104065

74. Nucleoside triphosphate pyrophosphorylase (ctp), EC 3.6.1.65, 3.6.1.8, 3.6.1.9
   CTP + H2O → CMP + H+ + Diphosphate  (cytosol)
   Genes: ECPGAH_00899 or ECPGAH_02847 or ECPGAH_04175
   Rhea 27762, 27763; KEGG R00515; MetaNetX MNXR102053

75. Diguanylate cyclase
   2 GTP → 2 Diphosphate + Cyclic diguanosine monophosphate  (cytosol)
   Genes: ECPGAH_00117 or ECPGAH_00177 or ECPGAH_00846 or ECPGAH_01175 or ECPGAH_02340 or ECPGAH_02512 or ECPGAH_03103 or ECPGAH_03264 or ECPGAH_03600 or ECPGAH_04113 or ECPGAH_04385 or ECPGAH_04386 or ECPGAH_04592 or ECPGAH_05735
   MetaNetX MNXR97353

76. GTP amine hydrolysis (spontaneous)
   GTP + H2O + H+ → Ammonium + XTP  (cytosol)
   Genes: none (spontaneous)
   MetaNetX MNXR100459

77. Nucleoside triphosphate pyrophosphorylase (xtp), EC 3.6.1.-, 3.6.1.66
   H2O + XTP → H+ + Diphosphate + Xanthosine 5'-phosphate  (cytosol)
   Genes: ECPGAH_01256
   Rhea 28610, 28611; KEGG R02720; MetaNetX MNXR102051

78. Guanylate cyclase, EC 4.6.1.1, 4.6.1.2
   GTP → 3',5'-Cyclic GMP + Diphosphate  (cytosol)
   Genes: ECPGAH_00981 or ECPGAH_03212 or ECPGAH_03264 or ECPGAH_04385 or ECPGAH_04520
   Rhea 13665, 13666; KEGG R00434; MetaNetX MNXR100463

79. 3',5'-cyclic-nucleotide phosphodiesterase, EC 3.1.4.17, 3.1.4.35
   3',5'-Cyclic GMP + H2O → GMP + H+  (cytosol)
   Genes: ECPGAH_01175 or ECPGAH_01667 or ECPGAH_03264 or ECPGAH_03510 or ECPGAH_03600 or ECPGAH_03885
   Rhea 16957, 16958; KEGG R01234; MetaNetX MNXR100078

80. Linear diguanylate phosphodiesterase
   5-Phosphoguanylyl(3->5)guanosine + H2O → 2 GMP + H+  (cytosol)
   Genes: ECPGAH_04526
   MetaNetX MNXR101036

81. Nucleoside diphosphatase  GDP, EC 3.6.1.42, 3.6.1.5, 3.6.1.6
   GDP + H2O → GMP + H+ + Phosphate  (cytosol)
   Genes: ECPGAH_01816
   Rhea 22156, 22157; KEGG R00328; MetaNetX MNXR101928

82. Nucleoside diphosphatase  UDP, EC 3.1.3.2, 3.6.1.5, 3.6.1.6, 3.6.1.9
   H2O + UDP → H+ + Phosphate + UMP  (cytosol)
   Genes: ECPGAH_01816
   KEGG R00155; MetaNetX MNXR101931

83. Nucleoside-diphosphate kinase (ATP:GDP), EC 2.7.4.6
   ATP + GDP ⇌ ADP + GTP  (cytosol)
   Genes: ECPGAH_00280 or ECPGAH_04428
   Rhea 27686, 27687; KEGG R00330; MetaNetX MNXR96119

84. Nucleoside-diphosphate kinase (ATP:UDP), EC 2.7.4.6
   ATP + UDP ⇌ ADP + UTP  (cytosol)
   Genes: ECPGAH_00280 or ECPGAH_04428
   Rhea 25098, 25099; KEGG R00156; MetaNetX MNXR101935

85. Nucleoside triphosphate pyrophosphorylase (utp), EC 3.6.1.8, 3.6.1.9
   H2O + UTP → H+ + Diphosphate + UMP  (cytosol)
   Genes: ECPGAH_04175 or ECPGAH_05131
   Rhea 29395, 29396; KEGG R00662; MetaNetX MNXR102055

86. Nicotinate-nucleotide adenylyltransferase, EC 2.7.7.1, 2.7.7.18
   ATP + H+ + Nicotinate D-ribonucleotide ⇌ Deamino-NAD+ + Diphosphate  (cytosol)
   Genes: ECPGAH_00358 or ECPGAH_01821
   Rhea 22860, 22861; KEGG R03005; MetaNetX MNXR101978

87. 5'-nucleotidase (CMP), EC 3.1.3.5, 3.1.3.91
   CMP + H2O → Cytidine + Phosphate  (cytosol)
   Genes: ECPGAH_04379
   Rhea 29367, 29368; KEGG R00511; MetaNetX MNXR102034

88. Cytidine deaminase, EC 3.5.4.5
   Cytidine + H2O + H+ → Ammonium + Uridine  (cytosol)
   Genes: ECPGAH_01422
   Rhea 16069, 16070; KEGG R01878; MetaNetX MNXR97039

89. 5'-nucleotidase (AMP), EC 3.1.3.5
   AMP + H2O → Adenosine + Phosphate  (cytosol)
   Genes: ECPGAH_00363 or ECPGAH_04379
   Rhea 29375, 29376; KEGG R00183; MetaNetX MNXR102037

90. Adenosine deaminase, EC 3.5.4.4
   Adenosine + H2O + H+ → Inosine + Ammonium  (cytosol)
   Genes: ECPGAH_01416
   Rhea 24408, 24409; KEGG R01560; MetaNetX MNXR95432

91. Inosine hydrolase, EC 3.2.2.1, 3.2.2.2, 3.2.2.8
   H2O + Inosine → Hypoxanthine + D-Ribose  (cytosol)
   Genes: ECPGAH_01209 or ECPGAH_03810
   Rhea 16657, 16658; KEGG R01770; MetaNetX MNXR100844

92. Adenosine kinase, EC 2.7.1.20, 2.7.1.74
   Adenosine + ATP → ADP + AMP + H+  (cytosol)
   Genes: ECPGAH_01506 or ECPGAH_04428
   Rhea 20824, 20825; KEGG R00185; MetaNetX MNXR95456

93. Nucleoside-triphosphatase (GTP), EC 3.6.1.15, 3.6.1.5, 3.6.5.1, 3.6.5.2, 3.6.5.3, 3.6.5.4, 3.6.5.5, 3.6.5.6
   GTP + H2O → GDP + H+ + Phosphate  (cytosol)
   Genes: ECPGAH_00002 or ECPGAH_00333 or ECPGAH_01527 or ECPGAH_02199 or ECPGAH_02685 or ECPGAH_04178 or (ECPGAH_00015 and ECPGAH_01277 and ECPGAH_01383)
   Rhea 19669, 19670; KEGG R00335; MetaNetX MNXR102043

94. Nucleoside triphosphate pyrophosphorylase (gtp), EC 3.6.1.-, 3.6.1.8, 3.6.1.9
   GTP + H2O → GMP + H+ + Diphosphate  (cytosol)
   Genes: ECPGAH_00358 or ECPGAH_00899 or ECPGAH_04175
   Rhea 29391, 29392; KEGG R00426; MetaNetX MNXR102052

95. Nucleoside triphosphate pyrophosphorylase (atp), EC 3.6.1.8, 3.6.1.9
   ATP + H2O → AMP + H+ + Diphosphate  (cytosol)
   Genes: ECPGAH_04175
   Rhea 14245, 14246; KEGG R00087; MetaNetX MNXR102054

96. Nucleoside triphosphate tripolyhydrolase
   GTP + H2O → Guanosine + Inorganic triphosphate  (cytosol)
   Genes: ECPGAH_03382
   Rhea 30559, 30560; MetaNetX MNXR102058

97. Ribonucleoside-diphosphate reductase (ADP), EC 1.17.4.1
   ADP + Reduced thioredoxin → DADP + H2O + Oxidized thioredoxin  (cytosol)
   Genes: ECPGAH_01749 or ECPGAH_02036 or ECPGAH_04398
   KEGG R02017; MetaNetX MNXR104060

98. Deoxyadenylate kinase, EC 2.7.4.11, 2.7.4.13, 2.7.4.3
   ATP + DAMP ⇌ ADP + DADP  (cytosol)
   Genes: ECPGAH_04428
   Rhea 23100, 23101; KEGG R01547; MetaNetX MNXR96117

99. Nucleoside-diphosphate kinase (ATP:dADP), EC 2.7.4.6
   ATP + DADP ⇌ ADP + DATP  (cytosol)
   Genes: ECPGAH_00280 or ECPGAH_04428
   Rhea 27674, 27675; KEGG R01137; MetaNetX MNXR101940

100. DATP amine hydrolysis (spontaneous)
   DATP + H2O + H+ → DITP(4-) + Ammonium  (cytosol)
   Genes: none (spontaneous)
   MetaNetX MNXR97174

101. Nucleoside triphosphate pyrophosphorylase (ditp), EC 3.6.1.-, 3.6.1.66
   DITP(4-) + H2O → DIMP C10H12N4O7P + H+ + Diphosphate  (cytosol)
   Genes: ECPGAH_01256
   Rhea 28342, 28343; KEGG R03531; MetaNetX MNXR102050

102. 5'-nucleotidase (dIMP)
   DIMP C10H12N4O7P + H2O → Deoxyinosine + Phosphate  (cytosol)
   Genes: ECPGAH_00363
   Rhea 29383, 29384; MetaNetX MNXR102031

103. Nucleoside triphosphate pyrophosphorylase (datp), EC 3.6.1.19, 3.6.1.9
   DATP + H2O → DAMP + H+ + Diphosphate  (cytosol)
   Genes: ECPGAH_04175
   Rhea 28334, 28335; MetaNetX MNXR97173

104. 5'-nucleotidase (dAMP), EC 3.1.3.5, 3.1.3.89
   DAMP + H2O → Deoxyadenosine + Phosphate  (cytosol)
   Genes: ECPGAH_00363 or ECPGAH_04379
   Rhea 29371, 29372; KEGG R02088; MetaNetX MNXR102036

105. Deoxyadenosine deaminase, EC 3.5.4.4
   Deoxyadenosine + H2O + H+ → Deoxyinosine + Ammonium  (cytosol)
   Genes: ECPGAH_01416
   Rhea 28190, 28191; KEGG R02556; MetaNetX MNXR97076

106. Ribonucleoside-diphosphate reductase (ADP) (glutaredoxin)
   ADP + Glutaredoxin (reduced) → DADP + Glutaredoxin (oxidized) + H2O  (cytosol)
   Genes: ECPGAH_00894 or ECPGAH_04066
   MetaNetX MNXR104061

107. Ribonucleoside-diphosphate reductase (GDP), EC 1.17.4.1
   GDP + Reduced thioredoxin → DGDP + H2O + Oxidized thioredoxin  (cytosol)
   Genes: ECPGAH_01749 or ECPGAH_02036 or ECPGAH_04398
   KEGG R02019; MetaNetX MNXR104062

108. Deoxyguanylate kinase (dGMP:ATP), EC 2.7.4.12, 2.7.4.13, 2.7.4.8
   ATP + DGMP ⇌ ADP + DGDP  (cytosol)
   Genes: ECPGAH_00302
   Rhea 12697, 12698; KEGG R02090; MetaNetX MNXR97320

109. Nucleoside-diphosphate kinase (ATP:dGDP), EC 2.7.4.6
   ATP + DGDP ⇌ ADP + DGTP  (cytosol)
   Genes: ECPGAH_00280 or ECPGAH_04428
   Rhea 27690, 27691; KEGG R01857; MetaNetX MNXR96118

110. Nucleoside triphosphate pyrophosphorylase (dgtp), EC 3.6.1.-, 3.6.1.19, 3.6.1.9
   DGTP + H2O → DGMP + H+ + Diphosphate  (cytosol)
   Genes: ECPGAH_00358 or ECPGAH_00899 or ECPGAH_04175
   Rhea 28362, 28363; KEGG R01855; MetaNetX MNXR102049

111. 5'-nucleotidase (dGMP), EC 3.1.3.5, 3.1.3.89
   DGMP + H2O → Deoxyguanosine + Phosphate  (cytosol)
   Genes: ECPGAH_00363 or ECPGAH_04379
   Rhea 29379, 29380; KEGG R01968; MetaNetX MNXR102038

112. Nucleoside triphosphate tripolyhydrolase, EC 3.1.5.1
   DGTP + H2O → Deoxyguanosine + Inorganic triphosphate  (cytosol)
   Genes: ECPGAH_03382 or ECPGAH_04317
   Rhea 15193, 15194; KEGG R01856; MetaNetX MNXR102057

113. Ribonucleoside-diphosphate reductase (GDP) (glutaredoxin)
   GDP + Glutaredoxin (reduced) → DGDP + Glutaredoxin (oxidized) + H2O  (cytosol)
   Genes: ECPGAH_00894 or ECPGAH_04066
   MetaNetX MNXR104063

114. Ribonucleoside-diphosphate reductase (UDP), EC 1.17.4.1
   Reduced thioredoxin + UDP → DUDP + H2O + Oxidized thioredoxin  (cytosol)
   Genes: ECPGAH_01749 or ECPGAH_02036 or ECPGAH_04398
   KEGG R02018; MetaNetX MNXR104066

115. Ribonucleoside-diphosphate reductase (UDP) (glutaredoxin)
   Glutaredoxin (reduced) + UDP → DUDP + Glutaredoxin (oxidized) + H2O  (cytosol)
   Genes: ECPGAH_00894 or ECPGAH_04066
   MetaNetX MNXR104067